Methionine and cysteine metabolism in Enterococcus faecalis B4259
Subsystem of AGORA2 Enterococcus faecalis B4259, a genome-scale metabolic model of Enterococcus faecalis B4259, version 2.01. It holds 11 reactions and 16 genes.

1. S-adenosylhomocysteine nucleosidase reversible (AHCYSNS_r), EC 3.2.2.9
   S-Adenosyl-L-homocysteine + H2O ⇌ Adenine + S-Ribosyl-L-homocysteine  (cytosol)
   Genes: SQC_RS15885 and SQC_RS15885

2. S-ribosylhomocysteine cleavage enzyme (RHCCE), EC 4.4.1.21
   S-Ribosyl-L-homocysteine → 4,5-dihydroxy-2,3-pentanedione + L-homocysteine  (cytosol)
   Genes: SQC_RS09090

3. Cystathionine Beta-Synthase (CYSTS), EC 4.2.1.22
   L-homocysteine + L-serine → L-cystathionine + H2O  (cytosol)
   Genes: 1157403.3.1628_5.peg or 1157403.3.286_8.peg

4. Cystathionine G-Lyase (CYSTGL), EC 4.4.1.1
   L-cystathionine + H2O → 2-Oxobutanoate + L-cysteine + Ammonium  (cytosol)
   Genes: SQC_RS19665

5. Cysteine Desulfhydrase (CYSDS), EC 4.4.1.1
   L-cysteine + H2O → Hydrogen sulfide + Ammonium + Pyruvate  (cytosol)
   Genes: SQC_RS19665 or (SQC_RS19085 or SQC_RS16865)

6. cysteine synthase (CYSS), EC 2.5.1.47
   O-Acetyl-L-serine + Hydrogen sulfide → Acetate + L-cysteine + H+  (cytosol)
   Genes: 1157403.3.1628_5.peg or 1157403.3.286_8.peg

7. cysteine synthase (Thiosulfate) (CYSS3r), EC 2.5.1.47
   O-Acetyl-L-serine + Reduced thioredoxin + thiosulfate(2-) ⇌ Acetate + L-cysteine + H+ + Sulfite + Oxidized thioredoxin  (cytosol)
   Genes: SQC_RS11040

8. L-methionine-S-oxide reductase, reversible (METSOXR1r), EC 1.8.4.13, 1.8.4.14
   L-Methionine Sulfoxide + Reduced thioredoxin ⇌ H2O + L-methionine + Oxidized thioredoxin  (cytosol)
   Genes: SQC_RS11495

9. Methionine Adenosyltransferase (METAT), EC 2.5.1.6
   ATP + H2O + L-methionine → S-Adenosyl-L-methionine + phosphate + Diphosphate  (cytosol)
   Genes: SQC_RS07120

10. Serine acetyltransferase (EC 2.3.1.30) (SERATi)
   Acetyl-CoA + L-serine → O-Acetyl-L-serine + CoA  (cytosol)
   Genes: 1157403.3.1196_3.peg or 1157403.3.87_1.peg

11. L-Serine Ammonia-Lyase Ec:4.3.1.17 (r0060)
   L-serine → Ammonium + Pyruvate  (cytosol)
   Genes: (SQC_RS16000 or SQC_RS04685) and (SQC_RS16005 or SQC_RS04690)